Path2Models BMID000000142768: Biosynthesis of ansamycins
Organism: Chlamydia trachomatis L1/1322/p2
1 reaction and 1 gene.
The model assigns no subsystems; reactions are grouped by the KEGG pathway of their KEGG reaction, so a group may be only a fragment of its pathway. Arrows are two-way because the pipeline did not curate directions.

1. sedoheptulose-7-phosphate:D-glyceraldehyde-3-phosphate glycolaldehydetransferase (MNXR60191_i), EC 2.2.1.-, 2.2.1.1
   sedoheptulose 7-phosphate(2-) + 1-deoxy-1-imino-D-erythrose 4-phosphate ⇌ 3-amino-3-deoxy-D-fructose 6-phosphate + D-ribose 5-phosphate  (intracellular)
   Genes: L11322_00798
   KEGG R06590